AGORA2 Acinetobacter baumannii AB 2009 04 02 7: Fatty acid synthesis
Organism: Acinetobacter baumannii AB 2009 04 02 7
131 reactions and 28 genes.

1. 10-methyl-trans-undec-2-enoyl-ACPNAD+ oxidoreductase (A-specific), EC 1.3.1.9
   10-methyl-trans-undec-2-enoyl-ACP + H+ + NADH => 10-methyl-undecanoyl-ACP + NAD+  (cytosol)
   Genes: B760_RS0115390

2. 10-methyl-undecanoyl-ACPmalonyl-[acyl-carrier-protein] C-acyltransferase (decarboxylating), EC 2.3.1.41
   10-methyl-undecanoyl-ACP + H+ + Malonyl-[acyl-carrier protein] => 12-methyl-3-oxo-tridecanoyl-ACP + acyl carrier protein + CO2  (cytosol)
   Genes: unknown gene and B760_RS0112365

3. 12-methyl-3-oxo-tridecanoyl-ACPNADP+ oxidoreductase, EC 1.1.1.100
   12-methyl-3-oxo-tridecanoyl-ACP + H+ + NADPH <=> 12-methyl-3-hydroxy-tridecanoyl-ACP + NADP+  (cytosol)
   Genes: B760_RS0108880 or B760_RS0100055 or B760_RS0108950 or B760_RS0112925 or B760_RS0103095

4. Fatty-acyl-ACP synthase (n-C14:0ACP), reversed
   acyl carrier protein + CO2 + H2O + Myristoyl-ACP (n-C14:0ACP) + 2 NADP+ => Dodecanoyl-ACP (n-C12:0ACP) + 3 H+ + Malonyl-[acyl-carrier protein] + 2 NADPH  (cytosol)

5. 3-oxoacyl-[acyl-carrier-protein] synthase (n-C14:0), EC 2.3.1.41
   Dodecanoyl-ACP (n-C12:0ACP) + H+ + Malonyl-[acyl-carrier protein] => 3-Oxotetradecanoyl-[acyl-carrier protein] + acyl carrier protein + CO2  (cytosol)
   Genes: (unknown gene and B760_RS0112365) or (B760_RS0115500 or B760_RS0113125)

6. 3-oxoacyl-[acyl-carrier-protein] reductase (n-C14:0), EC 1.1.1.100
   3-Oxotetradecanoyl-[acyl-carrier protein] + H+ + NADPH <=> (R)-3-Hydroxytetradecanoyl-[acyl-carrier protein] + NADP+  (cytosol)
   Genes: B760_RS0112925 or B760_RS0108950 or B760_RS0103095 or B760_RS0108880 or B760_RS0100055

7. 3-hydroxyacyl-[acyl-carrier-protein] dehydratase (n-C14:0), EC 4.2.1.59
   (R)-3-Hydroxytetradecanoyl-[acyl-carrier protein] => H2O + trans-Tetradec-2-enoyl-[acyl-carrier protein]  (cytosol)

8. enoyl-[acyl-carrier-protein] reductase (NADH) (n-C14:0), EC 1.3.1.9
   H+ + NADH + trans-Tetradec-2-enoyl-[acyl-carrier protein] => Myristoyl-ACP (n-C14:0ACP) + NAD+  (cytosol)
   Genes: B760_RS0115390

9. 3-oxoacyl-[acyl-carrier-protein] synthase (n-C16:0), EC 2.3.1.41
   H+ + Malonyl-[acyl-carrier protein] + Myristoyl-ACP (n-C14:0ACP) => 3-Oxohexadecanoyl-[acyl-carrier protein] + acyl carrier protein + CO2  (cytosol)
   Genes: (unknown gene and B760_RS0112365) or (B760_RS0115500 or B760_RS0113125)

10. 3-oxoacyl-[acyl-carrier-protein] reductase (n-C16:0), EC 1.1.1.100
   3-Oxohexadecanoyl-[acyl-carrier protein] + H+ + NADPH <=> R-3-hydroxypalmitoyl-[acyl-carrier protein] + NADP+  (cytosol)
   Genes: B760_RS0108880 or B760_RS0100055 or B760_RS0112925 or B760_RS0108950 or B760_RS0103095

11. 3-oxoacyl-[acyl-carrier-protein] synthase (n-C10:0), EC 2.3.1.41
   H+ + Malonyl-[acyl-carrier protein] + Octanoyl-ACP (n-C8:0ACP) => 3-Oxodecanoyl-[acyl-carrier protein] + acyl carrier protein + CO2  (cytosol)
   Genes: (B760_RS0112365 and unknown gene) or (B760_RS0115500 or B760_RS0113125)

12. 3-oxoacyl-[acyl-carrier-protein] reductase (n-C10:0), EC 1.1.1.100
   3-Oxodecanoyl-[acyl-carrier protein] + H+ + NADPH <=> (R)-3-Hydroxydecanoyl-[acyl-carrier protein] + NADP+  (cytosol)
   Genes: B760_RS0108880 or B760_RS0100055 or B760_RS0103095 or B760_RS0108950 or B760_RS0112925

13. 3-hydroxyacyl-[acyl-carrier-protein] dehydratase (n-C10:0), EC 4.2.1.59
   (R)-3-Hydroxydecanoyl-[acyl-carrier protein] => H2O + trans-Dec-2-enoyl-[acyl-carrier protein]  (cytosol)

14. enoyl-[acyl-carrier-protein] reductase (NADH) (n-C10:0), EC 1.3.1.9
   H+ + NADH + trans-Dec-2-enoyl-[acyl-carrier protein] => Decanoyl-ACP (n-C10:0ACP) + NAD+  (cytosol)
   Genes: B760_RS0115390

15. 3-oxoacyl-[acyl-carrier-protein] synthase (n-C12:0), EC 2.3.1.41
   Decanoyl-ACP (n-C10:0ACP) + H+ + Malonyl-[acyl-carrier protein] => 3-Oxododecanoyl-[acyl-carrier protein] + acyl carrier protein + CO2  (cytosol)
   Genes: (B760_RS0112365 and unknown gene) or (B760_RS0115500 or B760_RS0113125)

16. 3-oxoacyl-[acyl-carrier-protein] reductase (n-C12:0), EC 1.1.1.100
   3-Oxododecanoyl-[acyl-carrier protein] + H+ + NADPH <=> (R)-3-Hydroxydodecanoyl-[acyl-carrier protein] + NADP+  (cytosol)
   Genes: B760_RS0108950 or B760_RS0112925 or B760_RS0103095 or B760_RS0100055 or B760_RS0108880

17. 3-hydroxyacyl-[acyl-carrier-protein] dehydratase (n-C12:0), EC 4.2.1.59
   (R)-3-Hydroxydodecanoyl-[acyl-carrier protein] => H2O + trans-Dodec-2-enoyl-[acyl-carrier protein]  (cytosol)

18. enoyl-[acyl-carrier-protein] reductase (NADH) (n-C12:0), EC 1.3.1.9
   H+ + NADH + trans-Dodec-2-enoyl-[acyl-carrier protein] => Dodecanoyl-ACP (n-C12:0ACP) + NAD+  (cytosol)
   Genes: B760_RS0115390

19. 10-methyl-dodecanoyl-ACPmalonyl-[acyl-carrier-protein] C-acyltransferase (decarboxylating), EC 2.3.1.41
   10-methyl-dodecanoyl-ACP + H+ + Malonyl-[acyl-carrier protein] => 12-methyl-3-oxo-tetra-decanoyl-ACP + acyl carrier protein + CO2  (cytosol)
   Genes: B760_RS0112365 and unknown gene

20. 12-methyl-3-oxo-tetra-decanoyl-ACPNADP+ oxidoreductase, EC 1.1.1.100
   12-methyl-3-oxo-tetra-decanoyl-ACP + H+ + NADPH <=> 12-methyl-3-hydroxy-tetra-decanoyl-ACP + NADP+  (cytosol)
   Genes: B760_RS0108880 or B760_RS0100055 or B760_RS0112925 or B760_RS0108950 or B760_RS0103095

21. 12-methyl-3-hydroxy-tetra-decanoyl-ACP hydro-lyase, EC 4.2.1.59
   12-methyl-3-hydroxy-tetra-decanoyl-ACP => 12-methyl-trans-tetra-dec-2-enoyl-ACP + H2O  (cytosol)

22. 12-methyl-trans-tetra-dec-2-enoyl-ACPNAD+ oxidoreductase (A-specific), EC 1.3.1.9
   12-methyl-trans-tetra-dec-2-enoyl-ACP + H+ + NADH => 12-methyl-tetra-decanoyl-ACP + NAD+  (cytosol)
   Genes: B760_RS0115390

23. 12-methyl-tetra-decanoyl-ACPmalonyl-[acyl-carrier-protein] C-acyltransferase (decarboxylating), EC 2.3.1.41
   12-methyl-tetra-decanoyl-ACP + H+ + Malonyl-[acyl-carrier protein] => 14-methyl-3-oxo-hexa-decanoyl-ACP + acyl carrier protein + CO2  (cytosol)
   Genes: B760_RS0112365 and unknown gene

24. 14-methyl-3-oxo-hexa-decanoyl-ACPNADP+ oxidoreductase, EC 1.1.1.100
   14-methyl-3-oxo-hexa-decanoyl-ACP + H+ + NADPH <=> 14-methyl-3-hydroxy-hexa-decanoyl-ACP + NADP+  (cytosol)
   Genes: B760_RS0108880 or B760_RS0100055 or B760_RS0112925 or B760_RS0108950 or B760_RS0103095

25. 14-methyl-3-hydroxy-hexa-decanoyl-ACP hydro-lyase, EC 4.2.1.59
   14-methyl-3-hydroxy-hexa-decanoyl-ACP => 14-methyl-trans-hexa-dec-2-enoyl-ACP + H2O  (cytosol)

26. 14-methyl-trans-hexa-dec-2-enoyl-ACPNAD+ oxidoreductase (A-specific), EC 1.3.1.9
   14-methyl-trans-hexa-dec-2-enoyl-ACP + H+ + NADH => 14-methyl-hexa-decanoyl-ACP + NAD+  (cytosol)
   Genes: B760_RS0115390

27. 11-methyl-dodecanoyl-ACPmalonyl-[acyl-carrier-protein] C-acyltransferase (decarboxylating), EC 2.3.1.41
   11-methyl-dodecanoyl-ACP + H+ + Malonyl-[acyl-carrier protein] => 13-methyl-3-oxo-tetra-decanoyl-ACP + acyl carrier protein + CO2  (cytosol)
   Genes: B760_RS0112365 and unknown gene

28. 13-methyl-3-oxo-tetra-decanoyl-ACPNADP+ oxidoreductase, EC 1.1.1.100
   13-methyl-3-oxo-tetra-decanoyl-ACP + H+ + NADPH <=> 13-methyl-3-hydroxy-tetra-decanoyl-ACP + NADP+  (cytosol)
   Genes: B760_RS0100055 or B760_RS0108880 or B760_RS0103095 or B760_RS0108950 or B760_RS0112925

29. 13-methyl-3-hydroxy-tetra-decanoyl-ACP hydro-lyase, EC 4.2.1.59
   13-methyl-3-hydroxy-tetra-decanoyl-ACP => 13-methyl-trans-tetra-dec-2-enoyl-ACP + H2O  (cytosol)

30. 13-methyl-trans-tetra-dec-2-enoyl-ACPNAD+ oxidoreductase (A-specific), EC 1.3.1.9
   13-methyl-trans-tetra-dec-2-enoyl-ACP + H+ + NADH => 13-methyl-tetra-decanoyl-ACP + NAD+  (cytosol)
   Genes: B760_RS0115390

31. 13-methyl-tetra-decanoyl-ACPmalonyl-[acyl-carrier-protein] C-acyltransferase (decarboxylating), EC 2.3.1.41
   13-methyl-tetra-decanoyl-ACP + H+ + Malonyl-[acyl-carrier protein] => 15-methyl-3-oxo-hexa-decanoyl-ACP + acyl carrier protein + CO2  (cytosol)
   Genes: B760_RS0112365 and unknown gene

32. 15-methyl-3-oxo-hexa-decanoyl-ACPNADP+ oxidoreductase, EC 1.1.1.100
   15-methyl-3-oxo-hexa-decanoyl-ACP + H+ + NADPH <=> 15-methyl-3-hydroxy-hexa-decanoyl-ACP + NADP+  (cytosol)
   Genes: B760_RS0100055 or B760_RS0108880 or B760_RS0112925 or B760_RS0108950 or B760_RS0103095

33. 15-methyl-3-hydroxy-hexa-decanoyl-ACP hydro-lyase, EC 4.2.1.59
   15-methyl-3-hydroxy-hexa-decanoyl-ACP => 15-methyl-trans-hexa-dec-2-enoyl-ACP + H2O  (cytosol)

34. 15-methyl-trans-hexa-dec-2-enoyl-ACPNAD+ oxidoreductase (A-specific), EC 1.3.1.9
   15-methyl-trans-hexa-dec-2-enoyl-ACP + H+ + NADH => 15-methyl-hexa-decanoyl-ACP + NAD+  (cytosol)
   Genes: B760_RS0115390

35. 12-methyl-tridecanoyl-ACPmalonyl-[acyl-carrier-protein] C-acyltransferase (decarboxylating), EC 2.3.1.41
   12-methyl-tridecanoyl-ACP + H+ + Malonyl-[acyl-carrier protein] => 14-methyl-3-oxo-pentadecanoyl-ACP + acyl carrier protein + CO2  (cytosol)
   Genes: B760_RS0112365 and unknown gene

36. 14-methyl-3-oxo-pentadecanoyl-ACPNADP+ oxidoreductase, EC 1.1.1.100
   14-methyl-3-oxo-pentadecanoyl-ACP + H+ + NADPH <=> 14-methyl-3-hydroxy-pentadecanoyl-ACP + NADP+  (cytosol)
   Genes: B760_RS0100055 or B760_RS0108880 or B760_RS0103095 or B760_RS0108950 or B760_RS0112925

37. 3-oxoacyl-[acyl-carrier-protein] synthase (n-C18:0), EC 2.3.1.41
   H+ + Malonyl-[acyl-carrier protein] + Palmitoyl-ACP (n-C16:0ACP) => 3-Oxooctadecanoyl-[acyl-carrier protein] + acyl carrier protein + CO2  (cytosol)
   Genes: B760_RS0112365 and unknown gene

38. 3-oxoacyl-[acyl-carrier-protein] reductase (n-C18:0), EC 1.1.1.100
   3-Oxooctadecanoyl-[acyl-carrier protein] + H+ + NADPH <=> (R)-3-Hydroxyoctadecanoyl-[acyl-carrier protein] + NADP+  (cytosol)
   Genes: B760_RS0100055 or B760_RS0108880 or B760_RS0108950 or B760_RS0112925 or B760_RS0103095

39. 3-hydroxyacyl-[acyl-carrier-protein] dehydratase (n-C18:0), EC 4.2.1.59
   (R)-3-Hydroxyoctadecanoyl-[acyl-carrier protein] => H2O + trans-octadec-2-enoyl-[acyl-carrier protein]  (cytosol)

40. enoyl-[acyl-carrier-protein] reductase (NADH) (n-C18:0), EC 1.3.1.9
   H+ + NADH + trans-octadec-2-enoyl-[acyl-carrier protein] => NAD+ + Octadecanoyl-ACP (n-C18:0ACP)  (cytosol)
   Genes: B760_RS0115390

41. 2-methylpropionyl-ACPmalonyl-[acyl-carrier-protein] C-acyltransferase (decarboxylating), EC 2.3.1.41
   2-methylpropionyl-ACP,isobutyryl-ACP + H+ + Malonyl-[acyl-carrier protein] => 4-methyl-3-oxo-pentanoyl-ACP + acyl carrier protein + CO2  (cytosol)
   Genes: unknown gene and B760_RS0112365

42. 4-methyl-3-oxo-pentanoyl-ACPNADP+ oxidoreductase, EC 1.1.1.100
   4-methyl-3-oxo-pentanoyl-ACP + H+ + NADPH <=> 4-methyl-3-hydroxy-pentanoyl-ACP + NADP+  (cytosol)
   Genes: B760_RS0103095 or B760_RS0112925 or B760_RS0108950 or B760_RS0100055 or B760_RS0108880

43. 3-methylbutanoyl-ACPmalonyl-[acyl-carrier-protein] C-acyltransferase (decarboxylating), EC 2.3.1.41
   3-methylbutanoyl-ACP,isovaleryl-ACP + H+ + Malonyl-[acyl-carrier protein] => 5-methyl-3-oxo-hexanoyl-ACP + acyl carrier protein + CO2  (cytosol)
   Genes: B760_RS0112365 and unknown gene

44. 5-methyl-3-oxo-hexanoyl-ACPNADP+ oxidoreductase, EC 1.1.1.100
   5-methyl-3-oxo-hexanoyl-ACP + H+ + NADPH <=> 5-methyl-3-hydroxy-hexanoyl-ACP + NADP+  (cytosol)
   Genes: B760_RS0108950 or B760_RS0112925 or B760_RS0103095 or B760_RS0100055 or B760_RS0108880

45. 5-methyl-3-hydroxy-hexanoyl-ACP hydro-lyase, EC 4.2.1.59
   5-methyl-3-hydroxy-hexanoyl-ACP => 5-methyl-trans-hex-2-enoyl-ACP + H2O  (cytosol)

46. 5-methyl-trans-hex-2-enoyl-ACPNAD+ oxidoreductase (A-specific), EC 1.3.1.9
   5-methyl-trans-hex-2-enoyl-ACP + H+ + NADH => 5-methyl-hexanoyl-ACP + NAD+  (cytosol)
   Genes: B760_RS0115390

47. 5-methyl-hexanoyl-ACPmalonyl-[acyl-carrier-protein] C-acyltransferase (decarboxylating), EC 2.3.1.41
   5-methyl-hexanoyl-ACP + H+ + Malonyl-[acyl-carrier protein] => 7-methyl-3-oxo-octanoyl-ACP + acyl carrier protein + CO2  (cytosol)
   Genes: unknown gene and B760_RS0112365

48. 7-methyl-3-oxo-octanoyl-ACPNADP+ oxidoreductase, EC 1.1.1.100
   7-methyl-3-oxo-octanoyl-ACP + H+ + NADPH <=> 7-methyl-3-hydroxy-octanoyl-ACP + NADP+  (cytosol)
   Genes: B760_RS0100055 or B760_RS0108880 or B760_RS0103095 or B760_RS0108950 or B760_RS0112925

49. 7-methyl-3-hydroxy-octanoyl-ACP hydro-lyase, EC 4.2.1.59
   7-methyl-3-hydroxy-octanoyl-ACP => 7-methyl-trans-oct-2-enoyl-ACP + H2O  (cytosol)

50. 7-methyl-trans-oct-2-enoyl-ACPNAD+ oxidoreductase (A-specific), EC 1.3.1.9
   7-methyl-trans-oct-2-enoyl-ACP + H+ + NADH => 7-methyl-octanoyl-ACP + NAD+  (cytosol)
   Genes: B760_RS0115390

51. 7-methyl-octanoyl-ACPmalonyl-[acyl-carrier-protein] C-acyltransferase (decarboxylating), EC 2.3.1.41
   7-methyl-octanoyl-ACP + H+ + Malonyl-[acyl-carrier protein] => 9-methyl-3-oxo-decanoyl-ACP + acyl carrier protein + CO2  (cytosol)
   Genes: unknown gene and B760_RS0112365

52. 9-methyl-3-oxo-decanoyl-ACPNADP+ oxidoreductase, EC 1.1.1.100
   9-methyl-3-oxo-decanoyl-ACP + H+ + NADPH <=> 9-methyl-3-hydroxy-decanoyl-ACP + NADP+  (cytosol)
   Genes: B760_RS0108950 or B760_RS0112925 or B760_RS0103095 or B760_RS0108880 or B760_RS0100055

53. 9-methyl-3-hydroxy-decanoyl-ACP hydro-lyase, EC 4.2.1.59
   9-methyl-3-hydroxy-decanoyl-ACP => 9-methyl-trans-dec-2-enoyl-ACP + H2O  (cytosol)

54. 9-methyl-trans-dec-2-enoyl-ACPNAD+ oxidoreductase (A-specific), EC 1.3.1.9
   9-methyl-trans-dec-2-enoyl-ACP + H+ + NADH => 9-methyl-decanoyl-ACP + NAD+  (cytosol)
   Genes: B760_RS0115390

55. 9-methyl-decanoyl-ACPmalonyl-[acyl-carrier-protein] C-acyltransferase (decarboxylating), EC 2.3.1.41
   9-methyl-decanoyl-ACP + H+ + Malonyl-[acyl-carrier protein] => 11-methyl-3-oxo-dodecanoyl-ACP + acyl carrier protein + CO2  (cytosol)
   Genes: B760_RS0112365 and unknown gene

56. 11-methyl-3-oxo-dodecanoyl-ACPNADP+ oxidoreductase, EC 1.1.1.100
   11-methyl-3-oxo-dodecanoyl-ACP + H+ + NADPH <=> 11-methyl-3-hydroxy-dodecanoyl-ACP + NADP+  (cytosol)
   Genes: B760_RS0108880 or B760_RS0100055 or B760_RS0103095 or B760_RS0112925 or B760_RS0108950

57. 11-methyl-3-hydroxy-dodecanoyl-ACP hydro-lyase, EC 4.2.1.59
   11-methyl-3-hydroxy-dodecanoyl-ACP => 11-methyl-trans-dodec-2-enoyl-ACP + H2O  (cytosol)

58. 11-methyl-trans-dodec-2-enoyl-ACPNAD+ oxidoreductase (A-specific), EC 1.3.1.9
   11-methyl-trans-dodec-2-enoyl-ACP + H+ + NADH => 11-methyl-dodecanoyl-ACP + NAD+  (cytosol)
   Genes: B760_RS0115390

59. 4-methyl-3-oxo-hexanoyl-ACPmalonyl-[acyl-carrier-protein] C-acyltransferase (decarboxylating), EC 2.3.1.41
   2-methylbutanoyl-ACP,2-methylbutyryl-ACP + H+ + Malonyl-[acyl-carrier protein] => 4-methyl-3-oxo-hexanoyl-ACP + acyl carrier protein + CO2  (cytosol)
   Genes: B760_RS0112365 and unknown gene

60. 4-methyl-3-oxo-hexanoyl-ACPNADP+ oxidoreductase, EC 1.1.1.100
   4-methyl-3-oxo-hexanoyl-ACP + H+ + NADPH <=> 4-methyl-3-hydroxy-hexanoyl-ACP + NADP+  (cytosol)
   Genes: B760_RS0112925 or B760_RS0108950 or B760_RS0103095 or B760_RS0108880 or B760_RS0100055

61. 4-methyl-3-hydroxy-hexanoyl-ACP hydro-lyase, EC 4.2.1.59
   4-methyl-3-hydroxy-hexanoyl-ACP => 4-methyl-trans-hex-2-enoyl-ACP + H2O  (cytosol)

62. 4-methyl-trans-hex-2-enoyl-ACPNAD+ oxidoreductase (A-specific), EC 1.3.1.9
   4-methyl-trans-hex-2-enoyl-ACP + H+ + NADH => 4-methyl-hexanoyl-ACP + NAD+  (cytosol)
   Genes: B760_RS0115390

63. 4-methyl-hexanoyl-ACPmalonyl-[acyl-carrier-protein] C-acyltransferase (decarboxylating), EC 2.3.1.41
   4-methyl-hexanoyl-ACP + H+ + Malonyl-[acyl-carrier protein] => 6-methyl-3-oxo-octanoyl-ACP + acyl carrier protein + CO2  (cytosol)
   Genes: B760_RS0112365 and unknown gene

64. 6-methyl-3-oxo-octanoyl-ACPNADP+ oxidoreductase, EC 1.1.1.100
   6-methyl-3-oxo-octanoyl-ACP + H+ + NADPH <=> 6-methyl-3-hydroxy-octanoyl-ACP + NADP+  (cytosol)
   Genes: B760_RS0100055 or B760_RS0108880 or B760_RS0103095 or B760_RS0108950 or B760_RS0112925

65. 6-methyl-3-hydroxy-octanoyl-ACP hydro-lyase, EC 4.2.1.59
   6-methyl-3-hydroxy-octanoyl-ACP => 6-methyl-trans-oct-2-enoyl-ACP + H2O  (cytosol)

66. 6-methyl-trans-oct-2-enoyl-ACPNAD+ oxidoreductase (A-specific), EC 1.3.1.9
   6-methyl-trans-oct-2-enoyl-ACP + H+ + NADH => 6-methyl-octanoyl-ACP + NAD+  (cytosol)
   Genes: B760_RS0115390

67. 6-methyl-octanoyl-ACPmalonyl-[acyl-carrier-protein] C-acyltransferase (decarboxylating), EC 2.3.1.41
   6-methyl-octanoyl-ACP + H+ + Malonyl-[acyl-carrier protein] => 8-methyl-3-oxo-decanoyl-ACP + acyl carrier protein + CO2  (cytosol)
   Genes: B760_RS0112365 and unknown gene

68. 8-methyl-3-oxo-decanoyl-ACPNADP+ oxidoreductase, EC 1.1.1.100
   8-methyl-3-oxo-decanoyl-ACP + H+ + NADPH <=> 8-methyl-3-hydroxy-decanoyl-ACP + NADP+  (cytosol)
   Genes: B760_RS0103095 or B760_RS0112925 or B760_RS0108950 or B760_RS0108880 or B760_RS0100055

69. 8-methyl-3-hydroxy-decanoyl-ACP hydro-lyase, EC 4.2.1.59
   8-methyl-3-hydroxy-decanoyl-ACP => 8-methyl-trans-dec-2-enoyl-ACP + H2O  (cytosol)

70. 8-methyl-trans-dec-2-enoyl-ACPNAD+ oxidoreductase (A-specific), EC 1.3.1.9
   8-methyl-trans-dec-2-enoyl-ACP + H+ + NADH => 8-methyl-decanoyl-ACP + NAD+  (cytosol)
   Genes: B760_RS0115390

71. 8-methyl-decanoyl-ACPmalonyl-[acyl-carrier-protein] C-acyltransferase (decarboxylating), EC 2.3.1.41
   8-methyl-decanoyl-ACP + H+ + Malonyl-[acyl-carrier protein] => 10-methyl-3-oxo-dodecanoyl-ACP + acyl carrier protein + CO2  (cytosol)
   Genes: unknown gene and B760_RS0112365

72. 10-methyl-3-oxo-dodecanoyl-ACPNADP+ oxidoreductase, EC 1.1.1.100
   10-methyl-3-oxo-dodecanoyl-ACP + H+ + NADPH <=> 10-methyl-3-hydroxy-dodecanoyl-ACP + NADP+  (cytosol)
   Genes: B760_RS0108880 or B760_RS0100055 or B760_RS0112925 or B760_RS0108950 or B760_RS0103095

73. 10-methyl-3-hydroxy-dodecanoyl-ACP hydro-lyase, EC 4.2.1.59
   10-methyl-3-hydroxy-dodecanoyl-ACP => 10-methyl-trans-dodec-2-enoyl-ACP + H2O  (cytosol)

74. 10-methyl-trans-dodec-2-enoyl-ACPNAD+ oxidoreductase (A-specific), EC 1.3.1.9
   10-methyl-trans-dodec-2-enoyl-ACP + H+ + NADH => 10-methyl-dodecanoyl-ACP + NAD+  (cytosol)
   Genes: B760_RS0115390

75. 4-methyl-pentanoyl-ACPmalonyl-[acyl-carrier-protein] C-acyltransferase (decarboxylating), EC 2.3.1.41
   4-methyl-pentanoyl-ACP + H+ + Malonyl-[acyl-carrier protein] => 6-methyl-3-oxo-heptanoyl-ACP + acyl carrier protein + CO2  (cytosol)
   Genes: B760_RS0112365 and unknown gene

76. 6-methyl-3-oxo-heptanoyl-ACPNADP+ oxidoreductase, EC 1.1.1.100
   6-methyl-3-oxo-heptanoyl-ACP + H+ + NADPH <=> 6-methyl-3-hydroxy-heptanoyl-ACP + NADP+  (cytosol)
   Genes: B760_RS0108880 or B760_RS0100055 or B760_RS0103095 or B760_RS0112925 or B760_RS0108950

77. 3-oxoacyl-[acyl-carrier-protein] synthase (n-C6:0), EC 2.3.1.41
   Butyryl-ACP (n-C4:0ACP) + H+ + Malonyl-[acyl-carrier protein] => 3-Oxohexanoyl-[acyl-carrier protein] + acyl carrier protein + CO2  (cytosol)
   Genes: (unknown gene and B760_RS0112365) or (B760_RS0113125 or B760_RS0115500)

78. 3-oxoacyl-[acyl-carrier-protein] reductase (n-C6:0), EC 1.1.1.100
   3-Oxohexanoyl-[acyl-carrier protein] + H+ + NADPH <=> (R)-3-Hydroxyhexanoyl-[acyl-carrier protein] + NADP+  (cytosol)
   Genes: B760_RS0103095 or B760_RS0108950 or B760_RS0112925 or B760_RS0108880 or B760_RS0100055

79. 3-hydroxyacyl-[acyl-carrier-protein] dehydratase (n-C6:0), EC 4.2.1.59
   (R)-3-Hydroxyhexanoyl-[acyl-carrier protein] => H2O + trans-Hex-2-enoyl-[acyl-carrier protein]  (cytosol)

80. enoyl-[acyl-carrier-protein] reductase (NADH) (n-C6:0), EC 1.3.1.9
   H+ + NADH + trans-Hex-2-enoyl-[acyl-carrier protein] => Hexanoyl-ACP (n-C6:0ACP) + NAD+  (cytosol)
   Genes: B760_RS0115390

81. 3-oxoacyl-[acyl-carrier-protein] synthase (n-C8:0), EC 2.3.1.41
   H+ + Hexanoyl-ACP (n-C6:0ACP) + Malonyl-[acyl-carrier protein] => 3-Oxooctanoyl-[acyl-carrier protein] + acyl carrier protein + CO2  (cytosol)
   Genes: (unknown gene and B760_RS0112365) or (B760_RS0113125 or B760_RS0115500)

82. 3-oxoacyl-[acyl-carrier-protein] reductase (n-C8:0), EC 1.1.1.100
   3-Oxooctanoyl-[acyl-carrier protein] + H+ + NADPH <=> (R)-3-Hydroxyoctanoyl-[acyl-carrier protein] + NADP+  (cytosol)
   Genes: B760_RS0108880 or B760_RS0100055 or B760_RS0108950 or B760_RS0112925 or B760_RS0103095

83. 3-hydroxyacyl-[acyl-carrier-protein] dehydratase (n-C8:0), EC 4.2.1.59
   (R)-3-Hydroxyoctanoyl-[acyl-carrier protein] => H2O + trans-Oct-2-enoyl-[acyl-carrier protein]  (cytosol)

84. enoyl-[acyl-carrier-protein] reductase (NADH) (n-C8:0), EC 1.3.1.9
   H+ + NADH + trans-Oct-2-enoyl-[acyl-carrier protein] => NAD+ + Octanoyl-ACP (n-C8:0ACP)  (cytosol)
   Genes: B760_RS0115390

85. 6-methyl-heptanoyl-ACPmalonyl-[acyl-carrier-protein] C-acyltransferase (decarboxylating), EC 2.3.1.41
   6-methyl-heptanoyl-ACP + H+ + Malonyl-[acyl-carrier protein] => 8-methyl-3-oxo-nonanoyl-ACP + acyl carrier protein + CO2  (cytosol)
   Genes: B760_RS0112365 and unknown gene

86. 8-methyl-3-oxo-nonanoyl-ACPNADP+ oxidoreductase, EC 1.1.1.100
   8-methyl-3-oxo-nonanoyl-ACP + H+ + NADPH <=> 8-methyl-3-hydroxy-nonanoyl-ACP + NADP+  (cytosol)
   Genes: B760_RS0108950 or B760_RS0112925 or B760_RS0103095 or B760_RS0108880 or B760_RS0100055

87. 8-methyl-nonanoyl-ACPmalonyl-[acyl-carrier-protein] C-acyltransferase (decarboxylating), EC 2.3.1.41
   8-methyl-nonanoyl-ACP + H+ + Malonyl-[acyl-carrier protein] => 10-methyl-3-oxo-undecanoyl-ACP + acyl carrier protein + CO2  (cytosol)
   Genes: unknown gene and B760_RS0112365

88. 10-methyl-3-oxo-undecanoyl-ACPNADP+ oxidoreductase, EC 1.1.1.100
   10-methyl-3-oxo-undecanoyl-ACP + H+ + NADPH <=> 10-methyl-3-hydroxy-undecanoyl-ACP + NADP+  (cytosol)
   Genes: B760_RS0103095 or B760_RS0112925 or B760_RS0108950 or B760_RS0100055 or B760_RS0108880

89. beta-ketoacyl-ACP synthase, EC 2.3.1.41
   Acetyl-ACP + H+ + Malonyl-[acyl-carrier protein] => acyl carrier protein + Acetoacetyl-ACP + CO2  (cytosol)
   Genes: (unknown gene and B760_RS0112365) or (B760_RS0113125 or B760_RS0115500)

90. 3-oxoacyl-[acyl-carrier-protein] reductase (n-C4:0), EC 1.1.1.100
   Acetoacetyl-ACP + H+ + NADPH <=> (3R)-3-Hydroxyacyl-[acyl-carrier protein] + NADP+  (cytosol)
   Genes: B760_RS0112925 or B760_RS0108950 or B760_RS0103095 or B760_RS0108880 or B760_RS0100055

91. 3-hydroxyacyl-[acyl-carrier-protein] dehydratase (n-C4:0), EC 4.2.1.59
   (3R)-3-Hydroxyacyl-[acyl-carrier protein] => But-2-enoyl-[acyl-carrier protein] + H2O  (cytosol)

92. enoyl-[acyl-carrier-protein] reductase (NADH) (n-C4:0), EC 1.3.1.9
   But-2-enoyl-[acyl-carrier protein] + H+ + NADH => Butyryl-ACP (n-C4:0ACP) + NAD+  (cytosol)
   Genes: B760_RS0115390

93. 12-methyl-trans-tridec-2-enoyl-ACPNAD+ oxidoreductase (A-specific), EC 1.3.1.9
   12-methyl-trans-tridec-2-enoyl-ACP + H+ + NADH => 12-methyl-tridecanoyl-ACP + NAD+  (cytosol)
   Genes: B760_RS0115390

94. 14-methyl-trans-pentadec-2-enoyl-ACPNAD+ oxidoreductase (A-specific), EC 1.3.1.9
   14-methyl-trans-pentadec-2-enoyl-ACP + H+ + NADH => 14-methyl-pentadecanoyl-ACP + NAD+  (cytosol)
   Genes: B760_RS0115390

95. enoyl-[acyl-carrier-protein] reductase (NADH) (n-C16:0), EC 1.3.1.9
   H+ + NADH + trans-Hexadec-2-enoyl-[acyl-carrier protein] => NAD+ + Palmitoyl-ACP (n-C16:0ACP)  (cytosol)
   Genes: B760_RS0115390

96. 4-methyl-trans-pent-2-enoyl-ACPNAD+ oxidoreductase (A-specific), EC 1.3.1.9
   4-methyl-trans-pent-2-enoyl-ACP + H+ + NADH => 4-methyl-pentanoyl-ACP + NAD+  (cytosol)
   Genes: B760_RS0115390

97. 6-methyl-trans-hept-2-enoyl-ACPNAD+ oxidoreductase (A-specific), EC 1.3.1.9
   6-methyl-trans-hept-2-enoyl-ACP + H+ + NADH => 6-methyl-heptanoyl-ACP + NAD+  (cytosol)
   Genes: B760_RS0115390

98. 8-methyl-trans-non-2-enoyl-ACPNAD+ oxidoreductase (A-specific), EC 1.3.1.9
   8-methyl-trans-non-2-enoyl-ACP + H+ + NADH => 8-methyl-nonanoyl-ACP + NAD+  (cytosol)
   Genes: B760_RS0115390

99. 3-hydroxyacyl-CoA dehydratase (3-hydroxyisobutyryl-CoA), EC 4.2.1.17
   2-Methylprop-2-enoyl-CoA + H2O => (S)-3-Hydroxyisobutyryl-CoA  (cytosol)
   Genes: B760_RS0109865 or B760_RS0101390 or B760_RS0103915 or B760_RS0115215 or B760_RS0109940 or B760_RS0106330

100. 2-Methylprop-2-enoyl-CoA (2-Methylbut-2-enoyl-CoA), EC 4.2.1.17
   2-methylcrotonoyl-CoA(4-) + H2O <=> (2S,3S)-3-hydroxy-2-methylbutanoyl-CoA(4-)  (cytosol)
   Genes: (B760_RS0103915 or B760_RS0115215 or B760_RS0109940 or B760_RS0106330 or B760_RS0109865 or B760_RS0101390) or B760_RS0108805

101. 3-hydroxyacyl-CoA dehydrogenase (2-Methylacetoacetyl-CoA), EC 1.1.1.35
   (2S,3S)-3-hydroxy-2-methylbutanoyl-CoA(4-) + NAD+ <=> 2-methylacetoacetyl-CoA(4-) + H+ + NADH  (cytosol)
   Genes: (B760_RS0109940 or B760_RS0108805 or B760_RS0117685 or B760_RS0109840 or B760_RS0102645) and B760_RS0108805

102. Fatty-Acid- Coenzyme A Ligase (Tetradecanoate), EC 6.2.1.3
   ATP + CoA + tetradecanoate (n-C14:0) => AMP + Diphosphate + Tetradecanoyl-CoA (n-C14:0CoA)  (cytosol)
   Genes: B760_RS0109740 or B760_RS0118635 or B760_RS0103730

103. C160 Fatty Acid Activation, EC 6.2.1.3
   ATP + CoA + Hexadecanoate (n-C16:0) => AMP + Palmitoyl-CoA (n-C16:0CoA) + Diphosphate  (cytosol)
   Genes: B760_RS0103730 or B760_RS0118635 or B760_RS0109740

104. Fatty-Acid- Coenzyme A Ligase (Hexadecenoate)
   ATP + CoA + Hexadecenoate (n-C16:1) <=> AMP + Hexadecenoyl-CoA (n-C16:1CoA) + Diphosphate  (cytosol)
   Genes: B760_RS0103730 or B760_RS0118635 or B760_RS0109740

105. C180 Fatty Acid Activation, EC 6.2.1.3
   ATP + CoA + octadecanoate (n-C18:0) => AMP + Diphosphate + Stearoyl-CoA (n-C18:0CoA)  (cytosol)
   Genes: B760_RS0103730 or B760_RS0109740 or B760_RS0118635

106. C181 Fatty Acid Activation, EC 6.2.1.3
   ATP + CoA + octadecenoate (n-C18:1) => AMP + Octadecenoyl-CoA (n-C18:1CoA) + Diphosphate  (cytosol)
   Genes: B760_RS0103730 or B760_RS0118635 or B760_RS0109740

107. fatty-acid--CoA ligase (ANTEISO15), EC 6.2.1.3
   ATP + CoA + Fatty acid (Anteiso-C15:0) <=> fa4coa,Anteiso-C15:0 CoA Anteisopentadecanoyl-CoA + AMP + Diphosphate  (cytosol)
   Genes: B760_RS0103730 or B760_RS0118635 or B760_RS0109740

108. fatty-acid--CoA ligase (ANTEISO17), EC 6.2.1.3
   ATP + CoA + Fatty acid (Anteiso-C17:0) <=> fa12coa,Anteiso-C17:0 CoA Anteisoheptadecanoyl-CoA + AMP + Diphosphate  (cytosol)
   Genes: B760_RS0109740 or B760_RS0118635 or B760_RS0103730

109. fatty-acid--CoA ligase (ISO14), EC 6.2.1.3
   ATP + CoA + Fatty acid (Iso-C14:0) <=> AMP + fa1coa,Iso-C14:0 CoA Isotetradecanoyl-CoA + Diphosphate  (cytosol)
   Genes: B760_RS0103730 or B760_RS0118635 or B760_RS0109740

110. fatty-acid--CoA ligase (ISO15), EC 6.2.1.3
   ATP + CoA + Fatty acid (Iso-C15:0) <=> AMP + fa3coa,Iso-C15:0 CoA Isopentadecanoyl-CoA + Diphosphate  (cytosol)
   Genes: B760_RS0118635 or B760_RS0109740 or B760_RS0103730

111. fatty-acid--CoA ligase (ISO16), EC 6.2.1.3
   ATP + CoA + Fatty acid (iso-C16:0) <=> AMP + fa6coa,Iso-C16:0 CoA Isohexadecanoyl-CoA + Diphosphate  (cytosol)
   Genes: B760_RS0103730 or B760_RS0118635 or B760_RS0109740

112. fatty-acid--CoA ligase (ISO17), EC 6.2.1.3
   ATP + CoA + Fatty acid (Iso-C17:0) <=> AMP + fa11coa, Iso-C17:0 CoA Isoheptadecanoyl-CoA + Diphosphate  (cytosol)
   Genes: B760_RS0103730 or B760_RS0109740 or B760_RS0118635

113. 3-hydroxyacyl-CoA dehydrogenase (acetoacetyl-CoA), EC 1.1.1.35
   Acetoacetyl-CoA + H+ + NADH <=> (S)-3-hydroxybutanoyl-CoA(4-) + NAD+  (cytosol)
   Genes: (B760_RS0109940 or B760_RS0108805 or B760_RS0102645 or B760_RS0109840 or B760_RS0117685) and B760_RS0108805

114. 3-hydroxyacyl-CoA dehydratase (3-hydroxybutanoyl-CoA), EC 4.2.1.17
   (S)-3-hydroxybutanoyl-CoA(4-) <=> crotonoyl-CoA(4-) + H2O  (cytosol)
   Genes: B760_RS0101390 or B760_RS0109865 or B760_RS0103915 or B760_RS0106330 or B760_RS0109940 or B760_RS0115215

115. 3-hydroxyacyl-CoA dehydrogenase (3-oxohexanoyl-CoA), EC 1.1.1.35
   3-Oxohexanoyl-CoA + H+ + NADH <=> (S)-3-Hydroxyhexanoyl-CoA + NAD+  (cytosol)
   Genes: B760_RS0108805 and (B760_RS0102645 or B760_RS0109840 or B760_RS0117685 or B760_RS0108805 or B760_RS0109940)

116. 3-hydroxyacyl-CoA dehydrogenase (3-oxooctanoyl-CoA), EC 1.1.1.35
   3-Oxooctanoyl-CoA + H+ + NADH <=> (S)-3-Hydroxyoctanoyl-CoA + NAD+  (cytosol)
   Genes: (B760_RS0109840 or B760_RS0102645 or B760_RS0117685 or B760_RS0108805 or B760_RS0109940) and B760_RS0108805

117. 3-hydroxyacyl-CoA dehydratase (3-hydroxyoctanoyl-CoA), EC 4.2.1.17
   (S)-3-Hydroxyoctanoyl-CoA <=> H2O + trans-Oct-2-enoyl-CoA  (cytosol)
   Genes: B760_RS0115215 or B760_RS0109940 or B760_RS0106330 or B760_RS0103915 or B760_RS0109865 or B760_RS0101390

118. acyl-CoA dehydrogenase (octanoyl-CoA), reversed, EC 1.3.8.7, 1.3.8.8
   H+ + NADH + trans-Oct-2-enoyl-CoA => NAD+ + Octanoyl-CoA (n-C8:0CoA)  (cytosol)
   Genes: B760_RS0117555 or B760_RS0102265 or B760_RS0105585 or B760_RS0111960 or B760_RS0107320 or B760_RS0119465

119. 3-hydroxyacyl-CoA dehydrogenase (3-oxodecanoyl-CoA), EC 1.1.1.35
   3-Oxodecanoyl-CoA + H+ + NADH <=> (S)-3-Hydroxydecanoyl-CoA + NAD+  (cytosol)
   Genes: (B760_RS0108805 or B760_RS0109940 or B760_RS0109840 or B760_RS0102645 or B760_RS0117685) and B760_RS0108805

120. 3-hydroxyacyl-CoA dehydratase (3-hydroxydecanoyl-CoA), EC 4.2.1.17
   (S)-3-Hydroxydecanoyl-CoA <=> trans-Dec-2-enoyl-CoA + H2O  (cytosol)
   Genes: B760_RS0109865 or B760_RS0101390 or B760_RS0103915 or B760_RS0115215 or B760_RS0109940 or B760_RS0106330

121. acyl-CoA dehydrogenase (decanoyl-CoA), reversed, EC 1.3.8.7, 1.3.8.8
   trans-Dec-2-enoyl-CoA + H+ + NADH => Decanoyl-CoA (n-C10:0CoA) + NAD+  (cytosol)
   Genes: B760_RS0105585 or B760_RS0111960 or B760_RS0107320 or B760_RS0119465 or B760_RS0117555 or B760_RS0102265

122. 3-hydroxyacyl-CoA dehydrogenase (3-oxododecanoyl-CoA), EC 1.1.1.35
   3-Oxododecanoyl-CoA + H+ + NADH <=> (S)-3-Hydroxydodecanoyl-CoA + NAD+  (cytosol)
   Genes: (B760_RS0109840 or B760_RS0102645 or B760_RS0117685 or B760_RS0108805 or B760_RS0109940) and B760_RS0108805

123. 3-hydroxyacyl-CoA dehydratase (3-hydroxydodecanoyl-CoA), EC 4.2.1.17
   (S)-3-Hydroxydodecanoyl-CoA <=> trans-Dodec-2-enoyl-CoA + H2O  (cytosol)
   Genes: B760_RS0109865 or B760_RS0101390 or B760_RS0115215 or B760_RS0109940 or B760_RS0106330 or B760_RS0103915

124. acyl-CoA dehydrogenase (dodecanoyl-CoA), reversed, EC 1.3.8.7, 1.3.8.8
   trans-Dodec-2-enoyl-CoA + H+ + NADH => Dodecanoyl-CoA (n-C12:0CoA) + NAD+  (cytosol)
   Genes: B760_RS0117555 or B760_RS0102265 or B760_RS0111960 or B760_RS0105585 or B760_RS0107320 or B760_RS0119465

125. 3-hydroxyacyl-CoA dehydrogenase (3-oxotetradecanoyl-CoA), EC 1.1.1.35
   3-Oxotetradecanoyl-CoA + H+ + NADH <=> (S)-3-Hydroxytetradecanoyl-CoA + NAD+  (cytosol)
   Genes: (B760_RS0102645 or B760_RS0109840 or B760_RS0117685 or B760_RS0108805 or B760_RS0109940) and B760_RS0108805

126. 3-hydroxyacyl-CoA dehydratase (3-hydroxytetradecanoyl-CoA), EC 4.2.1.17
   (S)-3-Hydroxytetradecanoyl-CoA <=> H2O + trans-Tetradec-2-enoyl-CoA  (cytosol)
   Genes: B760_RS0101390 or B760_RS0109865 or B760_RS0103915 or B760_RS0106330 or B760_RS0109940 or B760_RS0115215

127. acyl-CoA dehydrogenase (tetradecanoyl-CoA), reversed, EC 1.3.8.7, 1.3.8.8
   H+ + NADH + trans-Tetradec-2-enoyl-CoA => NAD+ + Tetradecanoyl-CoA (n-C14:0CoA)  (cytosol)
   Genes: B760_RS0107320 or B760_RS0119465 or B760_RS0105585 or B760_RS0111960 or B760_RS0102265 or B760_RS0117555

128. 3-hydroxyacyl-CoA dehydrogenase (3-oxohexadecanoyl-CoA), EC 1.1.1.35
   3-oxopalmitoyl-CoA(4-) + H+ + NADH <=> (S)-3-Hydroxyhexadecanoyl-CoA + NAD+  (cytosol)
   Genes: (B760_RS0108805 or B760_RS0109940 or B760_RS0117685 or B760_RS0109840 or B760_RS0102645) and B760_RS0108805

129. 3-hydroxyacyl-CoA dehydratase (3-hydroxyhexadecanoyl-CoA), EC 4.2.1.17
   (S)-3-Hydroxyhexadecanoyl-CoA <=> H2O + trans-Hexadec-2-enoyl-CoA  (cytosol)
   Genes: B760_RS0109865 or B760_RS0101390 or B760_RS0115215 or B760_RS0109940 or B760_RS0106330 or B760_RS0103915

130. acyl-CoA dehydrogenase (hexadecanoyl-CoA), irreversible, EC 1.3.8.7, 1.3.8.8
   H+ + trans-Hexadec-2-enoyl-CoA + NADH => NAD+ + Palmitoyl-CoA (n-C16:0CoA)  (cytosol)
   Genes: B760_RS0102265 or B760_RS0117555 or B760_RS0119465 or B760_RS0107320 or B760_RS0111960 or B760_RS0105585

131. 3-hydroxyadipyl-CoA dehydrogenase (NADH), EC 1.1.1.35
   (3S)-3-Hydroxyadipyl-CoA + NAD+ => H+ + NADH + 3-Oxoadipyl-CoA  (cytosol)
   Genes: (B760_RS0108805 or B760_RS0109940 or B760_RS0109840 or B760_RS0102645 or B760_RS0117685) and B760_RS0108805

Genes: B760_RS0108880, B760_RS0100055, B760_RS0103095, B760_RS0108950, B760_RS0112925, B760_RS0112365, B760_RS0115500, B760_RS0113125, B760_RS0117555, B760_RS0102265, B760_RS0105585, B760_RS0111960, B760_RS0107320, B760_RS0119465, B760_RS0115390, B760_RS0101390, B760_RS0109865, B760_RS0103915, B760_RS0106330, B760_RS0109940, B760_RS0115215, B760_RS0108805, B760_RS0109740, B760_RS0118635, B760_RS0103730, B760_RS0102645, B760_RS0109840, B760_RS0117685